# Steroid degradation - Sulfolobus acidocaldarius DSM 639
KEGG pathway sai00984
Organism: Sulfolobus acidocaldarius DSM 639 (Prokaryotes > Archaea > Thermoproteota > Sulfolobus)
Projected from a reference pathway through KEGG orthologs, so not all of it need apply to this organism.
Class: Metabolism > Xenobiotics biodegradation and metabolism

Reactions:
- 3-[(3aS,4S,5R,7aS)-5-Hydroxy-7a-methyl-1-oxooctahydro-1H-inden-4-yl]-3-oxopropanoyl-CoA => Acetyl-CoA + (3aS,4S,5R,7aS)-5-Hydroxy-7a-methyl-1-oxooctahydro-1H-indene-4-carboxyl-CoA. 3-[(3aS,4S,5R,7aS)-5-Hydroxy-7a-methyl-1-oxooctahydro-1H-inden-4-yl]-3-oxopropanoyl-CoA + CoA <=> (3aS,4S,5R,7aS)-5-Hydroxy-7a-methyl-1-oxooctahydro-1H-indene-4-carboxyl-CoA + Acetyl-CoA (R13479, EC 2.3.1.16). Catalysed by acetyl-CoA acyltransferase: Saci_1114.
- 9-Carboxy-6-methyl-3,7-dioxononanoyl-CoA => Acetyl-CoA + 7-Carboxy-4-methyl-5-oxoheptanoyl-CoA. 9-Carboxy-6-methyl-3,7-dioxononanoyl-CoA + CoA <=> 7-Carboxy-4-methyl-5-oxoheptanoyl-CoA + Acetyl-CoA (R13483, EC 2.3.1.16). Catalysed by acetyl-CoA acyltransferase: Saci_1114.
- 3,24-Dioxocholest-4-en-26-oyl-CoA => Propanoyl-CoA + 3-Oxochol-4-en-24-oyl-CoA. 3,24-Dioxocholest-4-en-26-oyl-CoA + CoA <=> 3-Oxochol-4-en-24-oyl-CoA + Propanoyl-CoA (R13467, EC 2.3.1.16). Catalysed by acetyl-CoA acyltransferase: Saci_1114.
- 3,22-Dioxochol-4-en-24-oyl-CoA => Acetyl-CoA + 3-Oxopregnene-20-carboxyl-CoA. 3,22-Dioxochol-4-en-24-oyl-CoA + CoA <=> 3-Oxopregnene-20-carboxyl-CoA + Acetyl-CoA (R13471, EC 2.3.1.16). Catalysed by acetyl-CoA acyltransferase: Saci_1114.
